Purine metabolism in an organism or community that the file does not name
Subsystem of EcuniculiEC1 (maureencarey/paradigm), a genome-scale metabolic model of an organism or community that the file does not name. It holds 3 reactions and 1 gene.
The model file names no subsystems; reactions are grouped by the subsystem or pathway that their identifiers have in BiGG, VMH, KEGG or MetaCyc, so a group may be only a fragment of its pathway.

1. Nucleoside diphosphate kinase  ATPIDP (NDPK9), EC 2.7.4.6
   ATP + IDP → ADP + ITP  (cytoplasm)
   Genes: AEWD_061540-t26_1-p1

2. ATP:dGDP phosphotransferase, mitochondria (ATDGDmc), EC 2.7.4.6
   ATP + DGDP + H+ → ADP + DGTP  (cytoplasm)
   Genes: AEWD_061540-t26_1-p1

3. ATP:GDP phosphotransferase, mitochondria (ATGDmc), EC 2.7.4.6
   ATP + GDP + H+ → ADP + GTP  (cytoplasm)
   Genes: AEWD_061540-t26_1-p1